De Novo Triacylglycerol Biosynthesis TG(22:1(13Z)/15:0/18:4(6Z,9Z,12Z,15Z)) (PW138453)

Organism: Mus musculus
Category: Metabolic
Propagated by homology from PW024297

Description
A triglyceride (TG, triacylglycerol, TAG, or triacylglyceride) is an ester derived from glycerol and three fatty acids. Triglycerides are the main constituents of body fat in humans and other animals, as well as vegetable fat. They are also present in the blood to enable the bidirectional transference of adipose fat and blood glucose from the liver, and are a major component of human skin oils. (Wikipedia) De novo biosynthesis of triglycerides is also known as the phosphatidic acid pathway, and it is mainly associated with the liver and adipose tissue. All membrane-localized enzymes are coloured dark green in the image. First, dihydroxyacetone phosphate (or glycerone phosphate) from glycolysis is used by the cytosolic enzyme glycerol-3-phosphate dehydrogenase [NAD(+)] to synthesize sn-glycerol 3-phosphate. Second, the mitochondrial outer membrane enzyme glycerol-3-phosphate acyltransferase esterifies an acyl-group to the sn-1 position of sn-glycerol 3-phosphate to form 1-acyl-sn-glycerol 3-phosphate (lysophosphatidic acid or LPA). The next three steps are localized to the endoplasmic reticulum membrane. The enzyme 1-acyl-sn-glycerol-3-phosphate acyltransferase converts LPA into phosphatidic acid (1,2-diacyl-sn-glycerol 3-phosphate) by esterifying an acyl-group to the sn-2 position of the glycerol backbone. Next, magnesium-dependent phosphatidate phosphatase catalyzes the conversion of phosphatidic acid into diacylglycerol. Last, the enzyme diacylglycerol O-acyltransferase synthesizes triacylglycerol from diacylglycerol and a fatty acyl-CoA.

Proteins
Glycerol-3-phosphate dehydrogenase [NAD(+)], cytoplasmic (Gpd1, P13707); Glycerol-3-phosphate dehydrogenase [NAD(+)], cytoplasmic (Gpd1, Q5DTS5); Glycerol-3-phosphate acyltransferase; 1-acyl-sn-glycerol-3-phosphate acyltransferase

Genes in the diagram
Gpam, Agpat1, Lpin1, Dgat1

Metabolites
Coenzyme A; DG(22:1(13Z)/15:0/0:0); Dihydroxyacetone phosphate; Erucoyl-CoA; Glycerol 3-phosphate; Hydrogen Ion; LysoPA(22:1(13Z)/0:0); NAD; NADH; PA(22:1(13Z)/15:0); Pentadecanoyl-CoA; Phosphate; Stearidonoyl-CoA; TG(22:1(13Z)/15:0/18:4(6Z,9Z,12Z,15Z)); Water

Reactions among these elements
1. Dihydroxyacetone phosphate + NADH => Glycerol 3-phosphate + NAD; enzyme: Glycerol-3-phosphate dehydrogenase [NAD(+)], cytoplasmic (Gpd1)
2. Erucoyl-CoA + Glycerol 3-phosphate => Coenzyme A + LysoPA(22:1(13Z)/0:0); enzyme: Glycerol-3-phosphate acyltransferase (Gpam)
3. LysoPA(22:1(13Z)/0:0) + Pentadecanoyl-CoA => Coenzyme A + PA(22:1(13Z)/15:0); enzyme: 1-Acyl-sn-glycerol-3-phosphate acyltransferase
4. PA(22:1(13Z)/15:0) + Water => DG(22:1(13Z)/15:0/0:0) + Phosphate; enzyme: Phosphatidate phosphatase
5. DG(22:1(13Z)/15:0/0:0) + Stearidonoyl-CoA => TG(22:1(13Z)/15:0/18:4(6Z,9Z,12Z,15Z)) + Coenzyme A; enzyme: Diacylglycerol O-acyltransferase